Reactions with no subsystem in Acetivibrio ethanolgignens ACET 33324
Subsystem of EMBL GEMs Acetivibrio ethanolgignens ACET 33324, a genome-scale metabolic model of Acetivibrio ethanolgignens ACET 33324. It holds 13 reactions and 13 genes.

1. Alcohol dehydrogenase (butanol) NADP depnedent (ALCD4y), EC 1.1.1, 1.1.1.-, 1.1.1.1
   NADP+ + Butanol → Butanal + H+ + NADPH  (cytosol)
   Genes: WP_058351960.1

2. LL-diaminopimelate aminotransferase (DAPNH4T), EC 2.6.1.83
   LL-2,6-Diaminoheptanedioate + 2-Oxoglutarate → L-Glutamate + H+ + H2O + 2,3,4,5-Tetrahydrodipicolinate  (cytosol)
   Genes: WP_058351915.1

3. Biomass reaction (Growth)
   0.000215957 10-Formyltetrahydrofolate + 0.497466 L-Alanine + 0.000215957 S-Adenosyl-L-methionine + 0.286451 L-Arginine + 0.233442 L-Asparagine + 0.233442 L-Aspartate + 52.4155 ATP + 0.00504062 Calcium + 0.00504062 Chloride + 0.000557809 CoA + 9.68419e-05 Co2+ + 0.129292 CTP + 0.000686609 Cu2+ + 0.0886878 L-Cysteine + 0.0253397 DATP + 0.0261638 DCTP + 0.0261638 DGTP + 0.0253397 DTTP + 0.000215957 FAD + 0.00650293 Fe2+ + 0.00756142 Fe3+ + 0.254849 L-Glutamine + 0.254849 L-Glutamate + 0.59329 Glycine + 0.208303 GTP + 47.0666 H2O + 0.0917461 L-Histidine + 0.281354 L-Isoleucine + 0.189029 Potassium + 0.436303 L-Leucine + 0.332324 L-Lysine + 0.148832 L-Methionine + 0.00840103 Magnesium + 0.000215957 5,10-Methylenetetrahydrofolate + 0.000669178 Mn2+ + 9.68419e-05 Menaquinol 8 + 0.00177318 NAD+ + 0.000432883 NADP+ + 0.179414 L-Phenylalanine + 0.214074 L-Proline + 0.000215957 Pyridoxal 5'-phosphate + 0.000215957 Riboflavin + 0.208977 L-Serine + 0.004201 Sulfate + 0.000215957 5,6,7,8-Tetrahydrofolate + 0.000215957 Thiamine diphosphate + 0.245675 L-Threonine + 0.0550478 L-Tryptophan + 0.133541 L-Tyrosine + 0.0968419 Undecaprenyl-diphospho-N-acetylmuramoyl-(N-acetylglucosamine)-L-ala-D-glu-meso-2,6-diaminopimeloyl-D-ala-D-ala + 0.139553 UTP + 0.409798 L-Valine + 0.000330231 Zinc → 52.2462 ADP + 52.2462 H+ + 52.242 Phosphate + 0.749462 Diphosphate  (cytosol)

4. IMP cyclohydrolase (ICH), EC 3.5.4.10
   5-Formamido-1-(5-phospho-D-ribosyl)imidazole-4-carboxamide → H2O + IMP  (cytosol)
   Genes: WP_058353445.1

5. Acetohydroxy acid isomeroreductase (KARA1i), EC 1.1.1.86
   (S)-2-Acetolactate + H+ + NADPH → (R)-2,3-Dihydroxy-3-methylbutanoate + NADP+  (cytosol)
   Genes: WP_058351909.1

6. NADH oxidase (NOX), EC 1.6.3.3
   H+ + NADH + O2 → Hydrogen peroxide + NAD+  (cytosol)
   Genes: WP_058353454.1 and WP_058353455.1

7. Phosphoglycerate mutase (PGM_1), EC 5.4.2.12
   3-Phospho-D-glycerate ⇌ D-Glycerate 2-phosphate  (cytosol)
   Genes: WP_058352451.1

8. SCYSSL (SCYSSL_1)
   2 Reduced glutathione + S-Sulfo-L-cysteine ⇌ L-Cysteine + Oxidized glutathione + H+ + Sulfite  (cytosol)

9. Cysteine lyase (nadph) (CYSLY3)
   L-Cysteine + H+ + NADPH → L-Alanine + Hydrogen sulfide + NADP+  (cytosol)
   Genes: WP_058353434.1

10. Sulfite reductase (ferredoxin dependent) (SULR3_1)
   8 H+ + Sulfite + 3 Ferredoxin (reduced form 4:2) → 3 H2O + Hydrogen sulfide + 3 Ferredoxin (oxidized form 4:2)  (cytosol)

11. Carbon monoxide dehydrogenase / acetyl-CoA synthase 2 (CODH4_1)
   H2O + Carbon monoxide + Ferredoxin (oxidized form 4:2) → CO2 + 2 H+ + Ferredoxin (reduced form 4:2)  (cytosol)
   Genes: WP_058351107.1 and WP_058351108.1 and WP_058351109.1

12. Ferredoxin : nadp reductase (FRNDPR2r_1)
   H+ + NADH + 2 NADP+ + Ferredoxin (reduced form 4:2) → NAD+ + 2 NADPH + Ferredoxin (oxidized form 4:2)  (cytosol)
   Genes: WP_058351958.1

13. Pyruvate synthase (POR_2)
   CoA + Pyruvate + Ferredoxin (oxidized form 4:2) ⇌ Acetyl-CoA + CO2 + H+ + Ferredoxin (reduced form 4:2)  (cytosol)
   Genes: WP_058353952.1